nies144 (asaldivar93/haematococcus_lacustris): genome-scale metabolic model of an organism or community that the file does not name
File nies144.xml in the GitHub repository asaldivar93/haematococcus_lacustris.

The model has 2738 reactions, 2255 metabolites and 1272 genes. Metabolites by compartment: cytoplasm 1131, chloroplast 530, mitochondrion 300, extracellular 170, glyoxysome 78, thylakoid 46.

Subsystems (reactions, genes):
- Reactions with no subsystem: 1347, 1046
- G_Glycerolipid metabolism: 230, 7
- G_Transport, chloroplast: 104, 44
- G_Transport, mitochondria: 85, 38
- G_Transport, extracellular: 68, 11
- G_Purine metabolism: 60, 21
- G_Glycerophospholipid metabolism: 56, 6
- G Exchange: 52, 0
- G_Transport, glyoxysome: 27, 18
- G_Pyruvate metabolism: 27, 11
- G Demand: 26, 0
- G_Biosynthesis of steroids: 26, 9
- G_Arginine and proline metabolism: 25, 6
- G_Porphyrin and chlorophyll metabolism: 25, 8
- G_Pyrimidine metabolism: 25, 5
- G_Carotenoid biosynthesis: 22, 6
- G_Transport, thylakoid lumen: 20, 3
- G_Fatty acid metabolism: 19, 3
- G_Ubiquinone and other terpenoid-quinone biosynthesis: 19, 6
- Exchange and demand reactions: 18, 0
- G_Valine, leucine and isoleucine biosynthesis: 16, 8
- G_Glycine, serine and threonine metabolism: 15, 9
- G_Inositol phosphate metabolism: 15, 3
- G_Propanoate metabolism: 15, 1
- G_Valine, leucine and isoleucine degradation: 15, 5
- G_Spectral decomposition: 12, 0
- G_Fatty acid biosynthesis: 12, 3
- G_Glutamate metabolism: 12, 4
- G_Nicotinate and nicotinamide metabolism: 12, 2
- G_Histidine metabolism: 11, 5
- G_N-Glycan biosynthesis: 11, 1
- G_Pantothenate and CoA biosynthesis: 11, 6
- G_Glyoxylate metabolism: 9, 6
- G_Lysine biosynthesis: 9, 3
- G_Methionine metabolism: 9, 4
- G_Selenoamino acid metabolism: 9, 7
- G_Carbon fixation: 8, 7
- G_Folate biosynthesis: 8, 1
- G Photosynthesis: 8, 0
- G_Starch and sucrose metabolism: 8, 2
- G_Retinol metabolism: 8, 0
- G_Nitrogen metabolism: 7, 5
- G_Phenylalanine, tyrosine and tryptophan biosynthesis: 7, 3
- G_Riboflavin metabolism: 7, 2
- G_Brassinosteroid biosynthesis: 7, 1
- G_alpha-Linolenic acid metabolism: 7, 2
- G_beta-Alanine metabolism: 6, 2
- G_Butanoate metabolism: 6, 2
- G_Drug metabolism - cytochrome P450: 6, 1
- G_Glycolysis / Gluconeogenesis;Carbon fixation: 6, 4
- G_Oxidative phosphorylation: 6, 1
- G_Sphingolipid metabolism: 6, 1
- G_Sulfur metabolism: 6, 2
- G_TCA cycle: 6, 4
- G_Thiamine metabolism: 6, 1
- G_Arginine and proline metabolism;Urea cycle and metabolism of amino groups: 5, 2
- G_Ascorbate and aldarate metabolism: 5, 4
- G_Cysteine and methionine metabolism: 5, 3
- G_Glycolysis / Gluconeogenesis: 5, 4
- G_Vitamin B6 metabolism: 5, 1
- G_Alanine and aspartate metabolism: 4, 2
- G_Amino sugar and nucleotide sugar metabolism: 4, 1
- G_Cysteine metabolism: 4, 6
- G_Drug metabolism - other enzymes: 4, 1
- G_Galactose metabolism: 4, 0
- G_Glutathione metabolism: 4, 2
- G_Glycolysis / Gluconeogenesis;Alanine and aspartate metabolism: 4, 3
- G_Nitrogen metabolism;Histidine metabolism: 4, 0
- G_Pentose phosphate pathway;Carbon fixation: 4, 3
- G_Biotin metabolism: 4, 0
- G_Cofactor recycling: 3, 1
- G Biomass: 3, 0
- G_Biosynthesis of unsaturated fatty acids: 3, 2
- G_Fructose and mannose metabolism: 3, 3
- G_Glutamate metabolism;Nitrogen metabolism: 3, 1
- G_Glyoxylate metabolism;Pyruvate metabolism: 3, 0
- G_Methionine metabolism;Urea cycle and metabolism of amino groups: 3, 0
- G_TCA cycle;Carbon fixation;CO2 fixation: 3, 1
- G_Glyoxylate and dicarboxylate metabolism: 3, 1
- G_Purine Metabolism: 3, 0
- G_Starch metabolism: 2, 3
- G_Alanine and aspartate metabolism;Nitrogen metabolism: 2, 1
- G_Cysteine metabolism;Sulfur metabolism: 2, 1
- G_Glycine, serine and threonine metabolism;Lysine biosynthesis: 2, 1
- G_Linoleic acid metabolism: 2, 1
- G_One carbon pool by folate: 2, 1
- G_Pentose phosphate pathway: 2, 1
- G_Polyamine metabolism: 2, 1
- G_TCA cycle;Pyruvate metabolism;Carbon fixation: 2, 1
- G_Tyrosine metabolism: 2, 0
- G_Alanine and aspartate metabolism;Glutamate metabolism: 2, 1
- G_Lipoic acid metabolism: 2, 0
- G_Biosynthesis of Steroids: 2, 1
- G_Protein synthesis: 1, 0
- G_ATP maintenance: 1, 0
- G_beta-Alanine metabolism;Pyrimidine metabolism: 1, 1
- G_Glycolysis / Gluconeogenesis;Alanine and aspartate metabolism;Glycine, serine and threonine metabolism: 1, 1
- G_Glycolysis / Gluconeogenesis;Valine, leucine and isoleucine degradation: 1, 1
- G_High-mannose type N-glycan biosynthesis: 1, 0
- G_Methane metabolism: 1, 0
- G_O-Glycan biosynthesis: 1, 1
- G_Pyruvate metabolism;CO2 fixation: 1, 0
- G_TCA cycle;CO2 fixation: 1, 1
- G_TCA cycle;Oxidative phosphorylation: 1, 0
- G_Tryptophan metabolism: 1, 0
- G_Phenylalanine, tyrosine and tryptophan biosynthesis; Tyrosine metabolism: 1, 0
- G_Terpenoid backbone biosynthesis: 1, 1

Biomass reaction spectral decomposition of growth room: photon (380 to 750 nm, visible spectrum) [extracellular] => 4.11266e-05 photon (281 to 306 nm, UVB) [cytoplasm] + 0.0754123 photon (406 to 454 nm, indigo/blue) [thylakoid] + 0.117406 photon (378 to 482 nm, violet/blue) [thylakoid] + 0.0830332 photon (417 to 472 nm, indigo/blue) [chloroplast] + 0.20333 photon (608 to 666 nm, orange/red) [chloroplast] + 0.0570026 photon (659 to 684 nm, red) [thylakoid] + 0.0643077 photon (662 to 691 nm, red) [thylakoid] + 0.094128 Photon (451 to 526 nm, blue/green) [chloroplast]

Biomass reaction Biomass (autotrophic): 6.26301e-05 alpha-Carotene [chloroplast] + 0.0168267 L-Alanine [cytoplasm] + 1.2526e-05 Antheraxanthin [thylakoid] + 0.00715438 L-Arabinose [cytoplasm] + 0.000136872 L-Arginine [cytoplasm] + 0.0119921 L-Asparagine [cytoplasm] + 0.0119921 L-Aspartate [cytoplasm] + 0.000147202 2'-O-all-cis-5,9,12,15-octadecatetraenoyl-sulfoquinovosyldiacylglycerol (2'-18:4(5,9,12,15)/18:1(11Z)/16:0) [cytoplasm] + 0.00153177 2'-O-all-cis-5,9,12,15-octadecatetraenoyl-sulfoquinovosyldiacylglycerol (2'-18:4(5,9,12,15)/18:1(9Z)/16:0) [cytoplasm] + 0.00153177 2'-O-all-cis-5,9,12,15-octadecatetraenoyl-sulfoquinovosyldiacylglycerol (2'-18:4(5,9,12,15)/18:2(9Z,12Z)/16:0) [cytoplasm] + 0.00153177 2'-O-all-cis-5,9,12,15-octadecatetraenoyl-sulfoquinovosyldiacylglycerol (2'-18:4(5,9,12,15)/18:3(9Z,12Z,15Z)/16:0) [cytoplasm] + 0.00153177 2'-O-all-cis-5,9,12-octadecatrienoyl-sulfoquinovosyldiacylglycerol (2'-18:3(5,9,12)/18:1(11Z)/16:0) [cytoplasm] + 0.00121657 2'-O-all-cis-5,9,12-octadecatrienoyl-sulfoquinovosyldiacylglycerol (2'-18:3(5,9,12)/18:1(9Z)/16:0) [cytoplasm] + 0.000715672 2'-O-all-cis-5,9,12-octadecatrienoyl-sulfoquinovosyldiacylglycerol (2'-18:3(5,9,12)/18:2(9Z,12Z)/16:0) [cytoplasm] + 0.000749676 2'-O-all-cis-5,9,12-octadecatrienoyl-sulfoquinovosyldiacylglycerol (2'-18:3(5,9,12)/18:3(9Z,12Z,15Z)/16:0) [cytoplasm] + 4.87444 ATP [cytoplasm] + 0.000175364 beta-Carotene [thylakoid] + 0.0012526 Chlorophyll a [thylakoid] + 0.00205547 Chlorophyll b [thylakoid] + 0.0129446 CTP [cytoplasm] + 0.00236772 L-Cysteine [cytoplasm] + 0.000270764 dATP [cytoplasm] + 0.000481358 dCTP [cytoplasm] + 0.00104906 Digalactosyldiacylglycerol (1-(9Z)-octadecenoyl,2-hexadecanoyl, 18:1(9Z)/16:0) [chloroplast] + 0.00079998 Digalactosyldiacylglycerol (1-(9Z)-octadecenoyl,2-(7Z)-hexadecenoyl, 18:1(9Z)/16:1(7Z)) [chloroplast] + 0.00079998 Digalactosyldiacylglycerol (1-(9Z)-octadecenoyl,2-(9Z)-hexadecenoyl, 18:1(9Z)/16:1(9Z)) [chloroplast] + 0.000982423 Digalactosyldiacylglycerol (1-(9Z)-octadecenoyl,2-(7Z,10Z)-hexadecadienoyl, 18:1(9Z)/16:2(7Z,10Z)) [chloroplast] + 0.00073566 Digalactosyldiacylglycerol (1-(9Z)-octadecenoyl,2-(4Z,7Z,10Z)-hexadecatrienoyl, 18:1(9Z)/16:3(4Z,7Z,10Z)) [chloroplast] + 0.00073566 Digalactosyldiacylglycerol (1-(9Z)-octadecenoyl,2-(7Z,10Z,13Z)-hexadecatrienoyl, 18:1(9Z)/16:3(7Z,10Z,13Z)) [chloroplast] + 0.000555528 Digalactosyldiacylglycerol (1-(9Z,12Z)-octadecadienoyl,2-hexadecanoyl, 18:2(9Z,12Z)/16:0) [chloroplast] + 0.000306445 Digalactosyldiacylglycerol (1-(9Z,12Z)-octadecadienoyl,2-(7Z)-hexadecenoyl, 18:2(9Z,12Z)/16:1(7Z)) [chloroplast] + 0.000306445 Digalactosyldiacylglycerol (1-(9Z,12Z)-octadecadienoyl,2-(9Z)-hexadecenoyl, 18:2(9Z,12Z)/16:1(9Z)) [chloroplast] + 0.000488887 Digalactosyldiacylglycerol (1-(9Z,12Z)-octadecadienoyl,2-(7Z,10Z)-hexadecadienoyl, 18:2(9Z,12Z)/16:2(7Z,10Z)) [chloroplast] + 0.000242124 Digalactosyldiacylglycerol (1-(9Z,12Z)-octadecadienoyl,2-(4Z,7Z,10Z)-hexadecatrienoyl, 18:2(9Z,12Z)/16:3(4Z,7Z,10Z)) [chloroplast] + 0.000242124 Digalactosyldiacylglycerol (1-(9Z,12Z)-octadecadienoyl,2-(7Z,10Z,13Z)-hexadecatrienoyl, 18:2(9Z,12Z)/16:3(7Z,10Z,13Z)) [chloroplast] + 0.000605467 Digalactosyldiacylglycerol (1-(9Z,12Z,15Z)-octadecatrienoyl,2-hexadecanoyl, 18:3(9Z,12Z,15Z)/16:0) [chloroplast] + 0.000808147 Digalactosyldiacylglycerol (1-(9Z,12Z,15Z)-octadecatrienoyl,2-(7Z,10Z)-hexadecadienoyl, 18:3(9Z,12Z,15Z)/16:2(7Z,10Z)) [chloroplast] + 0.000561384 Digalactosyldiacylglycerol (1-(9Z,12Z,15Z)-octadecatrienoyl,2-(4Z,7Z,10Z)-hexadecatrienoyl, 18:3(9Z,12Z,15Z)/16:3(4Z,7Z,10Z)) [chloroplast] + 0.000561384 Digalactosyldiacylglycerol (1-(9Z,12Z,15Z)-octadecatrienoyl,2-(7Z,10Z,13Z)-hexadecatrienoyl, 18:3(9Z,12Z,15Z)/16:3(7Z,10Z,13Z)) [chloroplast] + 0.000481358 dGTP [cytoplasm] + 2.49974e-05 diacylglyceryl-N,N,N-trimethylhomoserine (18:1(9Z)/18:2(9Z,12Z)) [cytoplasm] + 5.01276e-05 diacylglyceryl-N,N,N-trimethylhomoserine (18:1(9Z)/18:3(5Z,9Z,12Z)) [cytoplasm] + 3.3507e-05 diacylglyceryl-N,N,N-trimethylhomoserine (18:1(9Z)/18:4(5Z,9Z,12Z,15Z)) [cytoplasm] + 9.25828e-06 diacylglyceryl-N,N,N-trimethylhomoserine (18:2(9Z,12Z)/18:1(11Z)) [cytoplasm] + 9.25828e-06 diacylglyceryl-N,N,N-trimethylhomoserine (18:2(9Z,12Z)/18:1(9Z)) [cytoplasm] + 5.0127e-05 diacylglyceryl-N,N,N-trimethylhomoserine (18:2(9Z,12Z)/18:2(9Z,12Z)) [cytoplasm] + 0.000201042 diacylglyceryl-N,N,N-trimethylhomoserine (18:2(9Z,12Z)/18:3(5Z,9Z,12Z)) [cytoplasm] + 9.33224e-06 diacylglyceryl-N,N,N-trimethylhomoserine (18:2(9Z,12Z)/18:4(5Z,9Z,12Z,15Z)) [cytoplasm] + 4.1773e-05 diacylglyceryl-N,N,N-trimethylhomoserine (18:3(9Z,12Z,15Z)/18:1(11Z)) [cytoplasm] + 4.1773e-05 diacylglyceryl-N,N,N-trimethylhomoserine (18:3(9Z,12Z,15Z)/18:1(9Z)) [cytoplasm] + 0.000134386 diacylglyceryl-N,N,N-trimethylhomoserine (18:3(9Z,12Z,15Z)/18:3(5Z,9Z,12Z)) [cytoplasm] + 5.05291e-05 diacylglyceryl-N,N,N-trimethylhomoserine (18:3(9Z,12Z,15Z)/18:4(5Z,9Z,12Z,15Z)) [cytoplasm] + 0.000270764 dTTP [cytoplasm] + 0.0199786 D-Galactose [cytoplasm] + 0.177306 alpha-D-glucose [cytoplasm] + 0.00513151 L-Glutamine [cytoplasm] + 0.0151758 L-Glutamate [cytoplasm] + 0.0146693 Glycine [cytoplasm] + 0.0129446 GTP [cytoplasm] + 3.71297 H2O [cytoplasm] + 0.00224579 L-Histidine [cytoplasm] + 0.00539268 L-Isoleucine [cytoplasm] + 0.0129857 L-Leucine [cytoplasm] + 8.1419e-05 Loroxanthin [thylakoid] + 0.000156575 Lutein [thylakoid] + 0.00759574 L-Lysine [cytoplasm] + 0.0135482 D-Mannose [cytoplasm] + 0.00294649 L-Methionine [cytoplasm] + 0.000538952 Monogalactosyldiacylglycerol (1-(9Z)-octadecenoyl,2-hexadecanoyl, 18:1(9Z)/16:0) [chloroplast] + 0.000495692 Monogalactosyldiacylglycerol (1-(9Z)-octadecenoyl,2-(7Z)-hexadecenoyl, 18:1(9Z)/16:1(7Z)) [chloroplast] + 0.000495692 Monogalactosyldiacylglycerol (1-(9Z)-octadecenoyl,2-(9Z)-hexadecenoyl, 18:1(9Z)/16:1(9Z)) [chloroplast] + 0.000730187 Monogalactosyldiacylglycerol (1-(9Z)-octadecenoyl,2-(7Z,10Z)-hexadecadienoyl, 18:1(9Z)/16:2(7Z,10Z)) [chloroplast] + 0.000730187 Monogalactosyldiacylglycerol (1-(9Z)-octadecenoyl,2-(7Z,10Z,13Z)-hexadecatrienoyl, 18:1(9Z)/16:3(7Z,10Z,13Z)) [chloroplast] + 0.000874017 Monogalactosyldiacylglycerol (1-(9Z,12Z)-octadecadienoyl,2-hexadecanoyl, 18:2(9Z,12Z)/16:0) [chloroplast] + 0.000830757 Monogalactosyldiacylglycerol (1-(9Z,12Z)-octadecadienoyl,2-(7Z)-hexadecenoyl, 18:2(9Z,12Z)/16:1(7Z)) [chloroplast] + 0.000830757 Monogalactosyldiacylglycerol (1-(9Z,12Z)-octadecadienoyl,2-(9Z)-hexadecenoyl, 18:2(9Z,12Z)/16:1(9Z)) [chloroplast] + 0.00166224 Monogalactosyldiacylglycerol (1-(9Z,12Z)-octadecadienoyl,2-(7Z,10Z)-hexadecadienoyl, 18:2(9Z,12Z)/16:2(7Z,10Z)) [chloroplast] + 0.00106525 Monogalactosyldiacylglycerol (1-(9Z,12Z)-octadecadienoyl,2-(4Z,7Z,10Z)-hexadecatrienoyl, 18:2(9Z,12Z)/16:3(4Z,7Z,10Z)) [chloroplast] + 0.00106525 Monogalactosyldiacylglycerol (1-(9Z,12Z)-octadecadienoyl,2-(7Z,10Z,13Z)-hexadecatrienoyl, 18:2(9Z,12Z)/16:3(7Z,10Z,13Z)) [chloroplast] + 0.000402792 Monogalactosyldiacylglycerol (1-(9Z,12Z)-octadecadienoyl,2-(4Z,7Z,10Z,13Z)-hexadecatetraenoyl, 18:2(9Z,12Z)/16:4(4Z,7Z,10Z,13Z)) [chloroplast] + 0.000470618 Monogalactosyldiacylglycerol (1-(9Z,12Z,15Z)-octadecatrienoyl,2-hexadecanoyl, 18:3(9Z,12Z,15Z)/16:0) [chloroplast] + 0.00125884 Monogalactosyldiacylglycerol (1-(9Z,12Z,15Z)-octadecatrienoyl,2-(7Z,10Z)-hexadecadienoyl, 18:3(9Z,12Z,15Z)/16:2(7Z,10Z)) [chloroplast] + 0.000661853 Monogalactosyldiacylglycerol (1-(9Z,12Z,15Z)-octadecatrienoyl,2-(4Z,7Z,10Z)-hexadecatrienoyl, 18:3(9Z,12Z,15Z)/16:3(4Z,7Z,10Z)) [chloroplast] + 0.000661853 Monogalactosyldiacylglycerol (1-(9Z,12Z,15Z)-octadecatrienoyl,2-(7Z,10Z,13Z)-hexadecatrienoyl, 18:3(9Z,12Z,15Z)/16:3(7Z,10Z,13Z)) [chloroplast] + 0.00353398 Monogalactosyldiacylglycerol (1-(9Z,12Z,15Z)-octadecatrienoyl,2-(4Z,7Z,10Z,13Z)-hexadecatetraenoyl, 18:3(9Z,12Z,15Z)/16:4(4Z,7Z,10Z,13Z)) [chloroplast] + 6.8893e-05 Neoxanthin [thylakoid] + 0.000238435 1-Phosphatidyl-D-myo-inositol (1-(11Z)-octadecenoyl,2-hexadecanoyl, 18:1(11Z)/16:0) [cytoplasm] + 3.20971e-05 1-Phosphatidyl-D-myo-inositol (1-(9Z)-octadecenoyl,2-hexadecanoyl, 18:1(9Z)/16:0) [cytoplasm] + 0.00142046 phosphatidylethanolamine (18:0/18:3(5Z,9Z,12Z)) [cytoplasm] + 8.11607e-05 phosphatidylethanolamine (18:0/18:4(5Z,9Z,12Z,15Z)) [cytoplasm] + 0.00148236 phosphatidylethanolamine (18:1(11Z)/18:3(5Z,9Z,12Z)) [cytoplasm] + 1.57978e-05 phosphatidylethanolamine (18:1(11Z)/18:4(5Z,9Z,12Z,15Z)) [cytoplasm] + 0.00148236 phosphatidylethanolamine (18:1(9Z)/18:3(5Z,9Z,12Z)) [cytoplasm] + 4.78722e-07 phosphatidylethanolamine (18:1(9Z)/18:4(5Z,9Z,12Z,15Z)) [cytoplasm] + 0.00229368 phosphatidylethanolamine (18:2(9Z,12Z)/18:3(5Z,9Z,12Z)) [cytoplasm] + 0.00175907 Phosphatidylglycerol (1-(11Z)-octadecenoyl,2-hexadecanoyl, 18:1(11Z)/16:0) [chloroplast] + 0.000893044 Phosphatidylglycerol (1-(11Z)-octadecenoyl,2-(3E)-hexadecenoyl, 18:1(11Z)/16:1(3E)) [chloroplast] + 0.00175907 Phosphatidylglycerol (1-(9Z)-octadecenoyl,2-hexadecanoyl, 18:1(9Z)/16:0) [chloroplast] + 0.000893044 Phosphatidylglycerol (1-(9Z)-octadecenoyl,2-(3E)-hexadecenoyl, 18:1(9Z)/16:1(3E)) [chloroplast] + 0.00125711 Phosphatidylglycerol (1-(9Z,12Z)-octadecadienoyl,2-hexadecanoyl, 18:2(9Z,12Z)/16:0) [chloroplast] + 0.000391069 Phosphatidylglycerol (1-(9Z,12Z)-octadecadienoyl,2-(3E)-hexadecenoyl, 18:2(9Z,12Z)/16:1(3E)) [chloroplast] + 0.0012522 Phosphatidylglycerol (1-(9Z,12Z,15Z)-octadecatrienoyl,2-hexadecanoyl, 18:3(9Z,12Z,15Z)/16:0) [chloroplast] + 0.000386165 Phosphatidylglycerol (1-(9Z,12Z,15Z)-octadecatrienoyl,2-(3E)-hexadecenoyl, 18:3(9Z,12Z,15Z)/16:1(3E)) [chloroplast] + 0.00570932 L-Phenylalanine [cytoplasm] + 0.00777778 L-Proline [cytoplasm] + 0.00903483 L-Serine [cytoplasm] + 0.000303765 Sulfoquinovosyldiacylglycerol (dihexadecanoyl, n-C16:0) [chloroplast] + 0.00104184 Sulfoquinovosyldiacylglycerol (1-(11Z)-octadecenoyl,2-hexadecanoyl, 18:1(11Z)/16:0) [chloroplast] + 0.00104184 Sulfoquinovosyldiacylglycerol (1-(9Z)-octadecenoyl,2-hexadecanoyl, 18:1(9Z)/16:0) [chloroplast] + 0.000528424 Sulfoquinovosyldiacylglycerol (1-(9Z,12Z)-octadecadienoyl,2-hexadecanoyl, 18:2(9Z,12Z)/16:0) [chloroplast] + 0.000563277 Sulfoquinovosyldiacylglycerol (1-(9Z,12Z,15Z)-octadecatrienoyl,2-hexadecanoyl, 18:3(9Z,12Z,15Z)/16:0) [chloroplast] + 0.0181368 starch n=300 repeat units (80 repeat units amylose, 220 repeat units amylopectin, corresponds to maize starch) [chloroplast] + 0.000177562 Triacylglycerol (16:0/18:1(11Z)/16:0) [cytoplasm] + 0.000139966 Triacylglycerol (16:0/18:1(11Z)/18:0) [cytoplasm] + 0.000242337 Triacylglycerol (16:0/18:1(11Z)/18:1(11Z)) [cytoplasm] + 0.000242337 Triacylglycerol (16:0/18:1(11Z)/18:1(9Z)) [cytoplasm] + 0.000344106 Triacylglycerol (16:0/18:1(11Z)/18:3(5Z,9Z,12Z)) [cytoplasm] + 0.000161177 Triacylglycerol (16:0/18:1(11Z)/18:4(5Z,9Z,12Z,15Z)) [cytoplasm] + 0.000177562 Triacylglycerol (16:0/18:1(9Z)/16:0) [cytoplasm] + 0.000139966 Triacylglycerol (16:0/18:1(9Z)/18:0) [cytoplasm] + 0.000242337 Triacylglycerol (16:0/18:1(9Z)/18:1(11Z)) [cytoplasm] + 0.000242337 Triacylglycerol (16:0/18:1(9Z)/18:1(9Z)) [cytoplasm] + 0.000344106 Triacylglycerol (16:0/18:1(9Z)/18:3(5Z,9Z,12Z)) [cytoplasm] + 0.000161177 Triacylglycerol (16:0/18:1(9Z)/18:4(5Z,9Z,12Z,15Z)) [cytoplasm] + 0.000139966 Triacylglycerol (18:0/18:1(9Z)/16:0) [cytoplasm] + 0.00010237 Triacylglycerol (18:0/18:1(9Z)/18:0) [cytoplasm] + 0.000204741 Triacylglycerol (18:0/18:1(9Z)/18:1(11Z)) [cytoplasm] + 0.000204741 Triacylglycerol (18:0/18:1(9Z)/18:1(9Z)) [cytoplasm] + 0.000306509 Triacylglycerol (18:0/18:1(9Z)/18:3(5Z,9Z,12Z)) [cytoplasm] + 0.000156048 Triacylglycerol (18:0/18:1(9Z)/18:4(5Z,9Z,12Z,15Z)) [cytoplasm] + 0.000242337 Triacylglycerol (18:1(11Z)/18:1(11Z)/16:0) [cytoplasm] + 0.000204741 Triacylglycerol (18:1(11Z)/18:1(11Z)/18:0) [cytoplasm] + 0.000307111 Triacylglycerol (18:1(11Z)/18:1(11Z)/18:1(11Z)) [cytoplasm] + 0.000307111 Triacylglycerol (18:1(11Z)/18:1(11Z)/18:1(9Z)) [cytoplasm] + 0.00040888 Triacylglycerol (18:1(11Z)/18:1(11Z)/18:3(5Z,9Z,12Z)) [cytoplasm] + 0.000156407 Triacylglycerol (18:1(11Z)/18:1(11Z)/18:4(5Z,9Z,12Z,15Z)) [cytoplasm] + 0.000242337 Triacylglycerol (18:1(11Z)/18:1(9Z)/16:0) [cytoplasm] + 0.000204741 Triacylglycerol (18:1(11Z)/18:1(9Z)/18:0) [cytoplasm] + 0.000307111 Triacylglycerol (18:1(11Z)/18:1(9Z)/18:1(11Z)) [cytoplasm] + 0.000307111 Triacylglycerol (18:1(11Z)/18:1(9Z)/18:1(9Z)) [cytoplasm] + 0.00040888 Triacylglycerol (18:1(11Z)/18:1(9Z)/18:3(5Z,9Z,12Z)) [cytoplasm] + 0.000156407 Triacylglycerol (18:1(11Z)/18:1(9Z)/18:4(5Z,9Z,12Z,15Z)) [cytoplasm] + 0.000242337 Triacylglycerol (18:1(9Z)/18:1(11Z)/16:0) [cytoplasm] + 0.000204741 Triacylglycerol (18:1(9Z)/18:1(11Z)/18:0) [cytoplasm] + 0.000307111 Triacylglycerol (18:1(9Z)/18:1(11Z)/18:1(11Z)) [cytoplasm] + 0.000307111 Triacylglycerol (18:1(9Z)/18:1(11Z)/18:1(9Z)) [cytoplasm] + 0.00040888 Triacylglycerol (18:1(9Z)/18:1(11Z)/18:3(5Z,9Z,12Z)) [cytoplasm] + 0.000156407 Triacylglycerol (18:1(9Z)/18:1(11Z)/18:4(5Z,9Z,12Z,15Z)) [cytoplasm] + 0.000242337 Triacylglycerol (18:1(9Z)/18:1(9Z)/16:0) [cytoplasm] + 0.000204741 Triacylglycerol (18:1(9Z)/18:1(9Z)/18:0) [cytoplasm] + 0.000307111 Triacylglycerol (18:1(9Z)/18:1(9Z)/18:1(11Z)) [cytoplasm] + 0.000307111 Triacylglycerol (18:1(9Z)/18:1(9Z)/18:1(9Z)) [cytoplasm] + 0.00040888 Triacylglycerol (18:1(9Z)/18:1(9Z)/18:3(5Z,9Z,12Z)) [cytoplasm] + 0.000156407 Triacylglycerol (18:1(9Z)/18:1(9Z)/18:4(5Z,9Z,12Z,15Z)) [cytoplasm] + 0.00762329 L-Threonine [cytoplasm] + 0.00155727 L-Tryptophan [cytoplasm] + 0.000166331 tetradecanoate (n-C14:0) [chloroplast] + 0.0043195 L-Tyrosine [cytoplasm] + 0.0072813 UTP [cytoplasm] + 0.00964453 L-Valine [cytoplasm] + 4.3841e-05 Violaxanthin [thylakoid] + 0.000166331 omega hydroxy tetradecanoate (n-C14:0) [chloroplast] + 3.7578e-05 Zeaxanthin [thylakoid] + 0.000853013 Phosphatidylcholine (18:2(9Z,12Z)/18:3(5Z,9Z,12Z)) [cytoplasm] + 0.000628046 Phosphatidylcholine (18:1(9Z)/18:2(9Z,12Z)) [cytoplasm] + 0.000557154 Phosphatidylcholine (18:1(9Z)/18:1(9Z)) [cytoplasm] + 0.000562217 Phosphatidylcholine (18:0/18:1(9Z)) [cytoplasm] + 0.000633109 Phosphatidylcholine (18:0/18:2(9Z,12Z)) [cytoplasm] + 0.000787184 Phosphatidylcholine (18:0/18:3(5Z,9Z,12Z)) [cytoplasm] + 0.000557154 Phosphatidylcholine (18:1(11Z)/18:1(9Z)) [cytoplasm] + 0.000628046 Phosphatidylcholine (18:1(11Z)/18:2(9Z,12Z)) [cytoplasm] + 0.000782121 Phosphatidylcholine (18:1(11Z)/18:3(5Z,9Z,12Z)) [cytoplasm] => 4.87444 ADP [cytoplasm] + 4.87444 H+ [cytoplasm] + 4.87444 Phosphate [cytoplasm]